Glycolysis / Gluconeogenesis in Shewanella sediminis HAW-EB3
Subsystem of KBase model GCF_000018025.1, a genome-scale metabolic model of Shewanella sediminis HAW-EB3. It holds 20 reactions and 36 genes.
The model file names no subsystems; reactions are grouped by the subsystem or pathway that their identifiers have in BiGG, VMH, KEGG or MetaCyc, so a group may be only a fragment of its pathway.

1. ATP:oxaloacetate carboxy-lyase (transphosphorylating;phosphoenolpyruvate-forming), EC 4.1.1.49
   ATP + Oxaloacetate => ADP + CO2 + Phosphoenolpyruvate  (cytosol)
   Genes: SSED_RS22770

2. ATP:pyruvate 2-O-phosphotransferase, EC 2.7.1.40
   ATP + Pyruvate <=> ADP + Phosphoenolpyruvate + H+  (cytosol)
   Genes: SSED_RS10780

3. 2-phospho-D-glycerate hydro-lyase (phosphoenolpyruvate-forming), EC 4.2.1.11
   2-Phospho-D-glycerate <=> H2O + Phosphoenolpyruvate  (cytosol)
   Genes: SSED_RS06625

4. 2-Phospho-D-glycerate 2,3-phosphomutase, EC 5.4.2.1, 5.4.2.11, 5.4.2.12
   2-Phospho-D-glycerate <=> 3-Phosphoglycerate  (cytosol)
   Genes: SSED_RS23330

5. ATP:3-phospho-D-glycerate 1-phosphotransferase, EC 2.7.2.3
   ATP + 3-Phosphoglycerate <=> ADP + 1,3-Bisphospho-D-glycerate  (cytosol)
   Genes: SSED_RS04515

6. D-Glyceraldehyde-3-phosphate:NAD+ oxidoreductase(phosphorylating), EC 1.2.1.12, 1.2.1.59
   NAD + Phosphate + Glyceraldehyde3-phosphate <=> NADH + H+ + 1,3-Bisphospho-D-glycerate  (cytosol)
   Genes: SSED_RS11695 and SSED_RS03005

7. 3-Phospho-D-glyceroyl phosphate phosphohydrolase, EC 3.6.1.7
   H2O + 1,3-Bisphospho-D-glycerate => Phosphate + H+ + 3-Phosphoglycerate  (cytosol)
   Genes: SSED_RS14815

8. D-Glyceraldehyde-3-phosphate:NADP+ oxidoreductase(phosphorylating), EC 1.2.1.13, 1.2.1.59
   NADPH + H+ + 1,3-Bisphospho-D-glycerate => NADP + Phosphate + Glyceraldehyde3-phosphate  (cytosol)
   Genes: SSED_RS11685

9. D-glyceraldehyde-3-phosphate aldose-ketose-isomerase, EC 5.3.1.1
   Glyceraldehyde3-phosphate <=> Glycerone-phosphate  (cytosol)
   Genes: SSED_RS17740

10. Ethanol:NAD+ oxidoreductase, EC 1.1.1.1, 1.1.1.71
   NAD + Ethanol <=> NADH + H+ + Acetaldehyde  (cytosol)
   Genes: SSED_RS13545 and SSED_RS22050 and SSED_RS12690 and SSED_RS06465 and SSED_RS14305 and SSED_RS12310 and SSED_RS13285

11. rxn00544, EC 4.1.1.1
   TPP + Acetaldehyde <=> 2-Hydroxyethyl-ThPP  (cytosol)
   Genes: SSED_RS00885

12. 2-(alpha-Hydroxyethyl)thiamine diphosphate:lipoamide, EC 1.2.4.1
   Lipoamide + 2-Hydroxyethyl-ThPP <=> TPP + S-Acetyldihydrolipoamide  (cytosol)
   Genes: SSED_RS02280 or (SSED_RS11370 and SSED_RS11365)

13. pyruvate:thiamin diphosphate acetaldehydetransferase (decarboxylating), EC 1.2.4.1, 2.2.1.6, 4.1.1.1
   Pyruvate + TPP + H+ => CO2 + 2-Hydroxyethyl-ThPP  (cytosol)
   Genes: SSED_RS00885 or (SSED_RS13980 and SSED_RS21725 and SSED_RS13985 and SSED_RS21720) or SSED_RS02280 or (SSED_RS11370 and SSED_RS11365)

14. acetyl-CoA:enzyme N6-(dihydrolipoyl)lysine S-acetyltransferase, EC 2.3.1.12
   Acetyl-CoA + Dihydrolipoamide <=> CoA + S-Acetyldihydrolipoamide  (cytosol)
   Genes: SSED_RS02285 or SSED_RS11375

15. Acetaldehyde:NAD+ oxidoreductase, EC 1.2.1.3, 1.2.1.5
   H2O + NAD + Acetaldehyde => NADH + Acetate + 2 H+  (cytosol)
   Genes: SSED_RS01365 and SSED_RS19420 and SSED_RS13290

16. Acetate:CoA ligase (AMP-forming), EC 6.2.1.1
   ATP + CoA + Acetate <=> PPi + AMP + Acetyl-CoA + H+  (cytosol)
   Genes: SSED_RS09700 and SSED_RS11360

17. alpha-D-Glucose 1-phosphate 1,6-phosphomutase, EC 5.4.2.2, 5.4.2.5
   Glucose-1-phosphate <=> D-glucose-6-phosphate  (cytosol)
   Genes: SSED_RS12225

18. alpha-D-Glucose 6-phosphate ketol-isomerase, EC 5.1.3.15, 5.3.1.9
   D-glucose-6-phosphate <=> beta-D-Glucose 6-phosphate  (cytosol)
   Genes: SSED_RS06075

19. beta-D-Glucose 6-phosphate ketol-isomerase, EC 5.3.1.9
   beta-D-Glucose 6-phosphate <=> D-fructose-6-phosphate  (cytosol)
   Genes: SSED_RS06075

20. D-glucose 1-epimerase, EC 5.1.3.3
   D-Glucose <=> beta-D-Glucose  (cytosol)
   Genes: SSED_RS14135 and SSED_RS20970

Genes: SSED_RS22770, SSED_RS02280, SSED_RS11370, SSED_RS11365, SSED_RS00885, SSED_RS10780, SSED_RS11695, SSED_RS03005, SSED_RS01365, SSED_RS19420, SSED_RS13290, SSED_RS06075, SSED_RS17740, SSED_RS02285, SSED_RS11375, SSED_RS04515, SSED_RS23330, SSED_RS14815, SSED_RS13545, SSED_RS22050, SSED_RS12690, SSED_RS06465, SSED_RS14305, SSED_RS12310, SSED_RS13285, SSED_RS13980, SSED_RS21725, SSED_RS13985, SSED_RS21720, SSED_RS06625, SSED_RS09700, SSED_RS11360, SSED_RS11685, SSED_RS12225, SSED_RS14135, SSED_RS20970